One subsystem of AGORA2 Enterococcus faecium E0120, a genome-scale metabolic model of Enterococcus faecium E0120, version 2.01: 6 reactions and 9 genes.

1. 3-Hydroxy-L-Tyrosine Carboxy-Lyase, EC 4.1.1.28
   L-dopa + H+ -> CO2 + Dopamine  (cytosol)
   Genes: 1138881.3.1692.peg or 1138881.3.1761.peg

2. Arogenate dehydrogenase (NAD+), EC 1.3.1.43
   L-Arogenate + NAD+ <-> CO2 + NADH + L-tyrosine  (cytosol)
   Genes: 1138881.3.725_24_10.peg

3. L-Tyrosine Carboxy-Lyase, EC 4.1.1.25, 4.1.1.28
   H+ + L-tyrosine -> CO2 + Tyramine  (cytosol)
   Genes: 1138881.3.1692.peg or 1138881.3.1761.peg

4. Tyrosine Transaminase, EC 2.6.1.1, 2.6.1.5, 2.6.1.57, 2.6.1.9
   2-Oxoglutarate + L-tyrosine <-> 3-(4-hydroxyphenyl)pyruvate + L-glutamate  (cytosol)
   Genes: 1138881.3.1091_21.peg or 1138881.3.1283_21.peg or 1138881.3.2137_21.peg or 1138881.3.964_21.peg

5. prephenate dehydrogenase, EC 1.3.1.12
   NAD+ + Prephenate -> 3-(4-hydroxyphenyl)pyruvate + CO2 + NADH  (cytosol)
   Genes: 1138881.3.725_24_10.peg or 1138881.3.728_15.peg

6. PrephenateNADP+ oxidoreductase(decarboxylating), EC 1.3.1.13
   NADP+ + Prephenate -> 3-(4-hydroxyphenyl)pyruvate + CO2 + NADPH  (cytosol)
   Genes: OGA_RS09780

Genes: 1138881.3.1692.peg, 1138881.3.1761.peg, 1138881.3.725_24_10.peg, 1138881.3.728_15.peg, OGA_RS09780, 1138881.3.1091_21.peg, 1138881.3.1283_21.peg, 1138881.3.2137_21.peg, 1138881.3.964_21.peg

Subsystem: Tyrosine metabolism